Nitrogen metabolism in Saccharomyces cerevisiae S288C
Subsystem of The Consensus Genome-Scale Metabolic Model of Yeast (SandraCastilloPriego/CarveFungi), a genome-scale metabolic model of Saccharomyces cerevisiae S288C. It holds 7 reactions and 3 genes.

1. bicarbonate formation
   CO2 + H2O ⇌ bicarbonate + H+  (mitochondrion)

2. bicarbonate formation
   CO2 + H2O ⇌ bicarbonate + H+  (nucleus)

3. bicarbonate formation
   CO2 + H2O ⇌ bicarbonate + H+  (cytoplasm)
   Genes: NCE103

4. bicarbonate formation
   CO2 + H2O ⇌ bicarbonate + H+  (extracellular)

5. nitric oxide, NADH2:oxygen oxidoreductase, EC 1.14.12.17
   NADH + 2 oxygen + 2 nitric oxide → H+ + NAD + 2 nitrate  (cytoplasm)
   Genes: YHB1
   Note: added after new annotation (PR #142) | MetaNetX ID curated (PR #220) | KEGG ID curated (PR #220)

6. nitric oxide, NADPH2:oxygen oxidoreductase, EC 1.14.12.17
   NADPH + 2 oxygen + 2 nitric oxide → H+ + NADP(+) + 2 nitrate  (cytoplasm)
   Genes: YHB1
   Note: added after new annotation (PR #142)

7. ethylnitronate:oxygen 2-oxidoreductase (nitrite-forming), EC 1.13.12.16
   FMNH2 + oxygen + Ethylnitronate ⇌ acetaldehyde + FMN + 2 H+ + H2O + Nitrite  (cytoplasm)
   Genes: YJR149W
   Note: added after new annotation (PR #142)

Genes: NCE103, YHB1, YJR149W